# Cardiolipin Biosynthesis CL(a-13:0/i-24:0/a-13:0/i-13:0) (SMP0048825, PW049733)

Organism: Homo sapiens
Category: Disease

## Summary
Cardiolipin (CL) is an important component of the inner mitochondrial membrane where it constitutes about 20% of the total lipid composition. It is essential for the optimal function of numerous enzymes that are involved in mitochondrial energy metabolism. (Wikipedia) Cardiolipin biosynthesis occurs mainly in the mitochondria, but there also exists an alternative synthesis route for CDP-diacylglycerol that takes place in the endoplasmic reticulum. This second route may supplement this pathway. All membrane-localized enzymes are coloured dark green in the image. First, dihydroxyacetone phosphate (or glycerone phosphate) from glycolysis is used by the cytosolic enzyme glycerol-3-phosphate dehydrogenase [NAD(+)] to synthesize sn-glycerol 3-phosphate. Second, the mitochondrial outer membrane enzyme glycerol-3-phosphate acyltransferase esterifies an acyl-group to the sn-1 position of sn-glycerol 3-phosphate to form 1-acyl-sn-glycerol 3-phosphate (lysophosphatidic acid or LPA). Third, the enzyme 1-acyl-sn-glycerol-3-phosphate acyltransferase converts LPA into phosphatidic acid (PA or 1,2-diacyl-sn-glycerol 3-phosphate) by esterifying an acyl-group to the sn-2 position of the glycerol backbone. PA is then transferred to the inner mitochondrial membrane to continue cardiolipin synthesis. Fourth, magnesium-dependent phosphatidate cytidylyltransferase catalyzes the conversion of PA into CDP-diacylglycerol. Fifth, CDP-diacylglycerol--glycerol-3-phosphate 3-phosphatidyltransferase synthesizes phosphatidylglycerophosphate (PGP). Sixth, phosphatidylglycerophosphatase and protein-tyrosine phosphatase dephosphorylates PGP to form phosphatidylglycerol (PG). Last, cardiolipin synthase catalyzes the synthesis of cardiolipin by transferring a phosphatidyl group from a second CDP-diacylglycerol to PG. It requires a divalent metal cation cofactor. Newly synthesized cardiolipins undergo remodeling, a process carried out by the enzyme tafazzin. A mutated tafazzin gene disrupts this post-synthetic remodeling and causes Barth syndrome (BTHS), an X-linked human disease (PMID: 16973164). BTHS patients seem to lack acyl specificity and consequently, many potential cardiolipin species can exist (PMID: 16226238).

## Reactions and transport
1. NADH + Dihydroxyacetone phosphate + Hydrogen Ion => NAD + Glycerol 3-phosphate; catalysed by Glycerol-3-phosphate dehydrogenase [NAD(+)], cytoplasmic (GPD1)
2. Anteisotridecanoyl-CoA + Glycerol 3-phosphate => Coenzyme A + LPA(a-13:0/0:0); catalysed by Glycerol-3-phosphate acyltransferase 1, mitochondrial (GPAM)
3. Isotetracosanoyl-CoA + LPA(a-13:0/0:0) => Coenzyme A + PA(a-13:0/i-24:0); catalysed by 1-acyl-sn-glycerol-3-phosphate acyltransferase epsilon (AGPAT5)
4. PA(a-13:0/i-24:0) + Cytidine triphosphate => CDP-DG(a-13:0/i-24:0) + Pyrophosphate; catalysed by Phosphatidate cytidylyltransferase 2 (CDS2); EC 2.7.7.41
5. CDP-DG(a-13:0/i-24:0) + Glycerol 3-phosphate => Cytidine monophosphate + PGP(a-13:0/i-24:0); catalysed by CDP-diacylglycerol--glycerol-3-phosphate 3-phosphatidyltransferase, mitochondrial (PGS1); EC 2.7.8.5
6. Water + PGP(a-13:0/i-24:0) => PG(a-13:0/i-24:0) + Phosphate; catalysed by Phosphatidylglycerophosphatase and protein-tyrosine phosphatase 1 (PTPMT1)
7. CDP-DG(a-13:0/i-13:0) + PG(a-13:0/i-24:0) => Cytidine monophosphate + CL(a-13:0/i-24:0/a-13:0/i-13:0); catalysed by Cardiolipin synthase (CRLS1)

## Linked pathways
Glycolysis via Dihydroxyacetone phosphate

## Proteins
Phosphatidate cytidylyltransferase 2 (CDS2, O95674); Cardiolipin synthase (CRLS1, Q9UJA2); CDP-diacylglycerol--glycerol-3-phosphate 3-phosphatidyltransferase, mitochondrial (PGS1, Q32NB8); Glycerol-3-phosphate acyltransferase 1, mitochondrial (GPAM, Q9HCL2); Glycerol-3-phosphate dehydrogenase [NAD(+)], cytoplasmic (GPD1, P21695); Phosphatidylglycerophosphatase and protein-tyrosine phosphatase 1 (PTPMT1, Q8WUK0); 1-acyl-sn-glycerol-3-phosphate acyltransferase epsilon (AGPAT5, Q9NUQ2)

## Metabolites
Anteisotridecanoyl-CoA; CDP-DG(a-13:0/i-13:0); CDP-DG(a-13:0/i-24:0); CL(a-13:0/i-24:0/a-13:0/i-13:0); Coenzyme A; Cytidine monophosphate; Cytidine triphosphate; Dihydroxyacetone phosphate; Glycerol 3-phosphate; Hydrogen Ion; Isotetracosanoyl-CoA; LPA(a-13:0/0:0); NAD; NADH; PA(a-13:0/i-24:0); PG(a-13:0/i-24:0); PGP(a-13:0/i-24:0); Phosphate; Pyrophosphate; Water

## References
PMID 16678169, PMID 21173190, PMID 22409430, PMID 18238778, PMID 16460752, PMID 24549054, PMID 7772607, PMID 14702039, PMID 17974005